Cardiolipin Biosynthesis CL(10:0/14:0/a-15:0/18:2(9Z,11Z)) (SMP0177607, PW179299)

Organism: Homo sapiens
Category: Metabolic

Description
Cardiolipin (CL) is an important component of the inner mitochondrial membrane where it constitutes about 20% of the total lipid composition. It is essential for the optimal function of numerous enzymes that are involved in mitochondrial energy metabolism (Wikipedia). Cardiolipin biosynthesis occurs mainly in the mitochondria, but there also exists an alternative synthesis route for CDP-diacylglycerol that takes place in the endoplasmic reticulum. This second route may supplement this pathway. All membrane-localized enzymes are coloured dark green in the image. First, dihydroxyacetone phosphate (or glycerone phosphate) from glycolysis is used by the cytosolic enzyme glycerol-3-phosphate dehydrogenase [NAD(+)] to synthesize sn-glycerol 3-phosphate. Second, the mitochondrial outer membrane enzyme glycerol-3-phosphate acyltransferase esterifies an acyl-group to the sn-1 position of sn-glycerol 3-phosphate to form 1-acyl-sn-glycerol 3-phosphate (lysophosphatidic acid or LPA). Third, the enzyme 1-acyl-sn-glycerol-3-phosphate acyltransferase converts LPA into phosphatidic acid (PA or 1,2-diacyl-sn-glycerol 3-phosphate) by esterifying an acyl-group to the sn-2 position of the glycerol backbone. PA is then transferred to the inner mitochondrial membrane to continue cardiolipin synthesis. Fourth, magnesium-dependent phosphatidate cytidylyltransferase catalyzes the conversion of PA into CDP-diacylglycerol. Fifth, CDP-diacylglycerol--glycerol-3-phosphate 3-phosphatidyltransferase synthesizes phosphatidylglycerophosphate (PGP). Sixth, phosphatidylglycerophosphatase and protein-tyrosine phosphatase dephosphorylates PGP to form phosphatidylglycerol (PG). Last, cardiolipin synthase catalyzes the synthesis of cardiolipin by transferring a phosphatidyl group from a second CDP-diacylglycerol to PG. It requires a divalent metal cation cofactor.

Reactions among these elements
1. Dihydroxyacetone phosphate + NADH => Glycerol 3-phosphate + NAD; enzyme: Glycerol-3-phosphate dehydrogenase [NAD(+)], cytoplasmic (GPD1)
2. Decanoyl-CoA + Glycerol 3-phosphate => Coenzyme A + LysoPA(10:0/0:0); enzyme: Glycerol-3-phosphate acyltransferase (GPAM), glycerol-3-phosphate acyltransferase
3. LysoPA(10:0/0:0) + Tetradecanoyl-CoA  => Coenzyme A + PA(10:0/14:0); enzyme: 1-Acyl-sn-glycerol-3-phosphate acyltransferase epsilon

Proteins
Glycerol-3-phosphate dehydrogenase [NAD(+)], cytoplasmic (GPD1, P21695); 1-Acyl-sn-glycerol-3-phosphate acyltransferase epsilon (AGPAT5, Q9NUQ2); Phosphatidate cytidylyltransferase 2 (CDS2, O95674); CDP-diacylglycerol--glycerol-3-phosphate 3-phosphatidyltransferase, mitochondrial (PGS1, Q32NB8); Phosphatidylglycerophosphatase and protein-tyrosine phosphatase 1 (PTPMT1, Q8WUK0); Cardiolipin synthase (CRLS1, Q9UJA2); Glycerol-3-phosphate acyltransferase

Genes in the diagram
GPAM

Metabolites
CDP-DG(10:0/14:0); CDP-DG(a-15:0/18:2(9Z,11Z)); Coenzyme A; Cytidine monophosphate; Cytidine triphosphate; Decanoyl-CoA; Dihydroxyacetone phosphate; Glycerol 3-phosphate; Hydrogen Ion; LysoPA(10:0/0:0); NAD; NADH; PA(10:0/14:0); PG(16:0/16:0); PGP(10:0/14:0); Phosphate; Pyrophosphate; Tetradecanoyl-CoA ; Water

References
PMID 16678169, PMID 21173190, PMID 22409430, PMID 18238778, PMID 24549054, PMID 7772607, PMID 14702039, PMID 17974005